One subsystem of KBase model GCF_001787335.1, a genome-scale metabolic model of Kozakia baliensis: 15 reactions and 8 genes.
The model file names no subsystems; reactions are grouped by the subsystem or pathway that their identifiers have in BiGG, VMH, KEGG or MetaCyc, so a group may be only a fragment of its pathway.

reaction | equation | compartment | EC | gene rule | PMID
5,6,7,8-tetrahydrobiopterin:NAD+ oxidoreductase | NADH + H+ + Dihydrobiopterin ⇌ NAD + Tetrahydrobiopterin | cytosol | 1.5.1.34, 1.6.99.7 | A0U89_RS06365 | -
5,6,7,8-tetrahydrobiopterin:NADP+ oxidoreductase | NADPH + H+ + Dihydrobiopterin ⇌ NADP + Tetrahydrobiopterin | cytosol | 1.5.1.34 | A0U89_RS06365 | -
chorismate:L-glutamine aminotransferase | L-Glutamine + Chorismate ⇌ L-Glutamate + ADC | cytosol | 2.6.1.85 | A0U89_RS06645 or A0U89_RS06645 or A0U89_RS10565 | -
7,8-dihydropteroate:L-glutamate ligase (ADP-forming) | ATP + L-Glutamate + Dihydropteroate → ADP + Phosphate + H+ + Dihydrofolate | cytosol | 6.3.2.12, 6.3.2.17 | A0U89_RS13350 | -
Tetrahydrofolate:L-glutamate gamma-ligase (ADP-forming) | ATP + L-Glutamate + Tetrahydrofolate → ADP + Phosphate + H+ + THF-L-glutamate | cytosol | 6.3.2.17 | A0U89_RS13350 | -
4-amino-4-deoxychorismate pyruvate-lyase | ADC → Pyruvate + H+ + ABEE | cytosol | 4.1.3.38 | A0U89_RS10575 | -
2-amino-4-hydroxy-6-hydroxymethyl-7,8-dihydropteridine-diphosphate:4-aminobenzoate 2-amino-4-hydroxydihydropteridine-6-methenyltransferase | ABEE + 2-Amino-4-hydroxy-6-hydroxymethyl-7-8-dihydropteridinediphosphate → PPi + H+ + Dihydropteroate | cytosol | 2.5.1.15 | A0U89_RS10835 | -
2-amino-4-hydroxy-6-hydroxymethyl-7,8-dihydropteridine:4-aminobenzoate 2-amino-4-hydroxydihydropteridine-6-methenyltransferase | ABEE + 6-hydroxymethyl dihydropterin ⇌ H2O + Dihydropteroate | cytosol | 2.5.1.15 | A0U89_RS10835 | -
GTP 8,9-hydrolase | H2O + GTP → Formamidopyrimidine nucleoside triphosphate | cytosol | 3.5.4.16 | A0U89_RS10825 | -
formamidopyrimidine nucleoside triphosphate amidohydrolase | H2O + Formamidopyrimidine nucleoside triphosphate ⇌ Formate + H+ + 2,5-Diaminopyrimidine nucleoside triphosphate | cytosol | 3.5.4.16 | A0U89_RS10825 | -
2,5-Diaminopyrimidine nucleoside triphosphate mutase | 2,5-Diaminopyrimidine nucleoside triphosphate ⇌ 2,5-Diamino-6-(5'-triphosphoryl-3',4'-trihydroxy-2'-oxopentyl)- amino-4-oxopyrimidine | cytosol | 3.5.4.16 | A0U89_RS10825 | -
2-Amino-4-hydroxy-6-(erythro-1,2,3-trihydroxypropyl) dihydropteridine triphosphate hydrolase | 2,5-Diamino-6-(5'-triphosphoryl-3',4'-trihydroxy-2'-oxopentyl)- amino-4-oxopyrimidine → H2O + 7,8-Dihydroneopterin 3'-triphosphate | cytosol | 3.5.4.16 | A0U89_RS10825 | -
2-Amino-4-hydroxy-6-(erythro-1,2,3-trihydroxypropyl) dihydropteridine triphosphate phosphohydrolase (alkaline optimum) | 3 H2O + 7,8-Dihydroneopterin 3'-triphosphate → 3 Phosphate + 3 H+ + Dihydroneopterin | cytosol | 3.1.3.1 | - | -
2-amino-4-hydroxy-6-(D-erythro-1,2,3-trihydroxypropyl)-7,8-dihydropteridine glycolaldehyde-lyase | Dihydroneopterin → Glycolaldehyde + 6-hydroxymethyl dihydropterin | cytosol | 4.1.2.25 | - | -
ATP:2-amino-4-hydroxy-6-hydroxymethyl-7,8-dihydropteridine 6'-pyrophosphotransferase | ATP + 6-hydroxymethyl dihydropterin ⇌ AMP + H+ + 2-Amino-4-hydroxy-6-hydroxymethyl-7-8-dihydropteridinediphosphate | cytosol | 2.7.6.3 | A0U89_RS10830 | -

Genes: A0U89_RS10835, A0U89_RS10825, A0U89_RS10830, A0U89_RS06365, A0U89_RS10575, A0U89_RS06645, A0U89_RS10565, A0U89_RS13350

Subsystem: Folate biosynthesis